Ubiquinone and other terpenoid-quinone biosynthesis in Streptococcus suis ST3
Subsystem of Path2Models BMID000000140480, a genome-scale metabolic model of Streptococcus suis ST3. It holds 7 reactions and 3 genes.
The model assigns no subsystems; reactions are grouped by the KEGG pathway of their KEGG reaction, so a group may be only a fragment of its pathway. Arrows are two-way because the pipeline did not curate directions.

1. NADH:menaquinone oxidoreductase, EC 1.6.5.2
   H(+) + NADH(2-) + Menaquinone <=> NAD(+) + Menaquinol  (intracellular)
   Genes: SSUST3_1465

2. NADH:phylloquinone oxidoreductase, EC 1.6.5.2
   H(+) + NADH(2-) + Phylloquinone <=> phyllohydroquinone + NAD(+)  (intracellular)
   Genes: SSUST3_1465

3. S-adenosyl-L-methionine:3-(all-trans-octaprenyl)benzene-1,2-diol 2-O-methyltransferase, EC 2.1.1.222, 2.1.1.64
   H(+) + 2-methoxy-6-(all-trans-octaprenyl)phenol + S-adenosyl-L-homocysteine <=> S-adenosyl-L-methionine + 3-(all-trans-octaprenyl)benzene-1,2-diol  (intracellular)
   Genes: MetaCyc_GHXD_1892_MONOMER

4. R04987, EC 1.14.13.-
   3-(all-trans-octaprenyl)benzene-1,2-diol + H2O + NADP(+) <=> H(+) + 2-octaprenylphenol + dioxygen + NADPH  (intracellular)

5. 3-octaprenyl-4-hydroxybenzoate carboxy-lyase, EC 4.1.1.-
   H(+) + 4-hydroxy-3-octaprenylbenzoate <=> CO(2) + 2-octaprenylphenol  (intracellular)

6. all-trans-octaprenyl-diphosphate:4-hydroxybenzoate 3-octaprenyltransferase, EC 2.5.1.-, 2.5.1.39
   4-hydroxybenzoate + all-trans-Octaprenyl diphosphate <=> diphosphate(3-) + 4-hydroxy-3-octaprenylbenzoate  (intracellular)
   Genes: MetaCyc_GHXD_1613_MONOMER

7. L-tyrosine:2-oxoglutarate aminotransferase, EC 2.6.1.1, 2.6.1.5, 2.6.1.57, 2.6.1.9
   2-oxoglutarate + L-tyrosine zwitterion <=> 3-(4-hydroxyphenyl)pyruvate + L-glutamate  (intracellular)

Genes: SSUST3_1465, MetaCyc_GHXD_1892_MONOMER, MetaCyc_GHXD_1613_MONOMER